# Riboflavin metabolism - Mesomycoplasma hyopneumoniae 7448
KEGG pathway mhp00740
Organism: Mesomycoplasma hyopneumoniae 7448 (Prokaryotes > Bacteria > Mycoplasmatota > Mesomycoplasma)
Derived from the reference map by orthology, which does not show that the pathway is active here.
Only part of this genome's gene assignments is listed here.
Class: Metabolism > Metabolism of cofactors and vitamins

Reactions
* Riboflavin => FMN. ATP + Riboflavin <=> ADP + FMN (R00549, EC 2.7.1.26). Catalysed by riboflavin kinase / FMN adenylyltransferase: MHP7448_0278.
* FMN => FAD. ATP + FMN <=> Diphosphate + FAD (R00161, EC 2.7.7.2). Catalysed by riboflavin kinase / FMN adenylyltransferase: MHP7448_0278.
